Cardiolipin Biosynthesis CL(10:0/i-14:0/a-15:0/21:0) (SMP0181192, PW182884)

Organism: Homo sapiens
Category: Metabolite Pathway / Metabolic

Summary:
Cardiolipin (CL) is an important component of the inner mitochondrial membrane where it constitutes about 20% of the total lipid composition. It is essential for the optimal function of numerous enzymes that are involved in mitochondrial energy metabolism (Wikipedia). Cardiolipin biosynthesis occurs mainly in the mitochondria, but there also exists an alternative synthesis route for CDP-diacylglycerol that takes place in the endoplasmic reticulum. This second route may supplement this pathway. All membrane-localized enzymes are coloured dark green in the image. First, dihydroxyacetone phosphate (or glycerone phosphate) from glycolysis is used by the cytosolic enzyme glycerol-3-phosphate dehydrogenase [NAD(+)] to synthesize sn-glycerol 3-phosphate. Second, the mitochondrial outer membrane enzyme glycerol-3-phosphate acyltransferase esterifies an acyl-group to the sn-1 position of sn-glycerol 3-phosphate to form 1-acyl-sn-glycerol 3-phosphate (lysophosphatidic acid or LPA). Third, the enzyme 1-acyl-sn-glycerol-3-phosphate acyltransferase converts LPA into phosphatidic acid (PA or 1,2-diacyl-sn-glycerol 3-phosphate) by esterifying an acyl-group to the sn-2 position of the glycerol backbone. PA is then transferred to the inner mitochondrial membrane to continue cardiolipin synthesis. Fourth, magnesium-dependent phosphatidate cytidylyltransferase catalyzes the conversion of PA into CDP-diacylglycerol. Fifth, CDP-diacylglycerol--glycerol-3-phosphate 3-phosphatidyltransferase synthesizes phosphatidylglycerophosphate (PGP). Sixth, phosphatidylglycerophosphatase and protein-tyrosine phosphatase dephosphorylates PGP to form phosphatidylglycerol (PG). Last, cardiolipin synthase catalyzes the synthesis of cardiolipin by transferring a phosphatidyl group from a second CDP-diacylglycerol to PG. It requires a divalent metal cation cofactor.

Reactions among these elements:
1. Dihydroxyacetone phosphate + NADH => Glycerol 3-phosphate + NAD; catalyst: Glycerol-3-phosphate dehydrogenase [NAD(+)], cytoplasmic (GPD1)
2. Decanoyl-CoA + Glycerol 3-phosphate => Coenzyme A + LysoPA(10:0/0:0); catalyst: Glycerol-3-phosphate acyltransferase (GPAM), glycerol-3-phosphate acyltransferase
3. LysoPA(10:0/0:0) + Isotetradecanoyl-CoA => Coenzyme A + PA(10:0/i-14:0); catalyst: 1-Acyl-sn-glycerol-3-phosphate acyltransferase epsilon

Proteins:
Glycerol-3-phosphate dehydrogenase [NAD(+)], cytoplasmic (GPD1, P21695); 1-Acyl-sn-glycerol-3-phosphate acyltransferase epsilon (AGPAT5, Q9NUQ2); Phosphatidate cytidylyltransferase 2 (CDS2, O95674); CDP-diacylglycerol--glycerol-3-phosphate 3-phosphatidyltransferase, mitochondrial (PGS1, Q32NB8); Phosphatidylglycerophosphatase and protein-tyrosine phosphatase 1 (PTPMT1, Q8WUK0); Cardiolipin synthase (CRLS1, Q9UJA2); Glycerol-3-phosphate acyltransferase

Genes in the diagram:
GPAM

Metabolites:
Coenzyme A; Cytidine monophosphate; Cytidine triphosphate; Decanoyl-CoA; Dihydroxyacetone phosphate; Glycerol 3-phosphate; Hydrogen Ion; Isotetradecanoyl-CoA; LysoPA(10:0/0:0); NAD; NADH; PA(10:0/i-14:0); PG(16:0/16:0); Phosphate; Pyrophosphate; Water

References:
PMID 16678169, PMID 21173190, PMID 22409430, PMID 18238778, PMID 16460752, PMID 24549054, PMID 7772607, PMID 14702039, PMID 17974005